A KEGG organism pathway
Organism: Mycobacterium sp. MOTT36Y (Prokaryotes > Bacteria > Actinomycetota > Mycobacterium) (part 7 of 9)
Derived from the reference map by orthology, which does not show that the pathway is active here.

Further reactions:
* Oxaloacetate <=> L-Aspartate. L-Aspartate + H2O + Oxygen <=> Oxaloacetate + Ammonia + Hydrogen peroxide (R00357, EC 1.4.3.16). Catalysed by L-aspartate oxidase: W7S_15040.
* 2-Oxoglutarate <=> Succinyl-CoA. 2-Oxoglutarate + CoA + NAD+ <=> Succinyl-CoA + CO2 + NADH + H+ (R08549, EC 1.2.1.105). Catalysed by dihydrolipoyl dehydrogenase: W7S_23020; multifunctional 2-oxoglutarate metabolism enzyme: kgd.
* D-Glutamate <=> D-Glutamine. D-Glutamine + H2O <=> D-Glutamate + Ammonia (R01579, EC 3.5.1.2). Catalysed by phosphoribosylformylglycinamidine synthase subunit PurQ / glutaminase: W7S_03085.
* Lanosterol <=> 4,4-Dimethyl-5alpha-cholesta-8,14,24-trien-3beta-ol. Lanosterol + 6 Reduced ferredoxin + 6 H+ + 3 Oxygen <=> 4,4-Dimethyl-5alpha-cholesta-8,14,24-trien-3beta-ol + Formate + 6 Oxidized ferredoxin + 4 H2O (R12323, EC 1.14.15.36). Catalysed by sterol 14alpha-demethylase: W7S_02950.
* Succinate semialdehyde <=> 2,4-Dihydroxyhept-2-enedioate. Succinate semialdehyde + Pyruvate <=> 2,4-Dihydroxyhept-2-enedioate (R01647, EC 4.1.2.52). Catalysed by 4-hydroxy-2-oxoheptanedioate aldolase: W7S_09090, W7S_24755.
* 2-Hydroxy-2,4-pentadienoate <=> 2-Hydroxy-6-oxonona-2,4-diene-1,9-dioate. 2-Hydroxy-2,4-pentadienoate + Succinate <=> 2-Hydroxy-6-oxonona-2,4-diene-1,9-dioate + H2O (R02603, EC 3.7.1.14). Catalysed by 2-hydroxy-6-oxonona-2,4-dienedioate hydrolase: W7S_03585, W7S_03890.
* 2-Hydroxy-2,4-pentadienoate <=> 2-Hydroxy-6-oxoocta-2,4,7-trienoate. 2-Hydroxy-6-oxoocta-2,4,7-trienoate + H2O <=> 2-Hydroxy-2,4-pentadienoate + Acrylic acid (R05362, EC 3.7.1.9). Catalysed by 2-hydroxymuconate-semialdehyde hydrolase: W7S_03620.
* 2-Hydroxy-6-oxoocta-2,4,7-trienoate <=> 3-Vinylcatechol. 3-Vinylcatechol + Oxygen <=> 2-Hydroxy-6-oxoocta-2,4,7-trienoate (R05404, EC 1.13.11.2). Catalysed by catechol 2,3-dioxygenase: W7S_08125.
* 2-Methylpropanoyl-CoA <=> 2-Methylprop-2-enoyl-CoA. 2-Methylpropanoyl-CoA + Acceptor <=> 2-Methylprop-2-enoyl-CoA + Reduced acceptor (R02661, EC 1.3.8.5, 1.3.8.7). Catalysed by acyl-CoA dehydrogenase: W7S_00160, W7S_01325, W7S_03780, W7S_04750, W7S_13900, W7S_18880, W7S_19350, W7S_19395, W7S_23605, W7S_24305, W7S_24890; short-chain 2-methylacyl-CoA dehydrogenase: W7S_07370.
* 2-Methylprop-2-enoyl-CoA <=> (S)-3-Hydroxyisobutyryl-CoA. 2-Methylprop-2-enoyl-CoA + H2O <=> (S)-3-Hydroxyisobutyryl-CoA (R04224, EC 4.2.1.17). Catalysed by enoyl-CoA hydratase: W7S_05385, W7S_07400, W7S_15625, W7S_18680; 3-hydroxyacyl-CoA dehydrogenase / enoyl-CoA hydratase / 3-hydroxybutyryl-CoA epimerase: W7S_04180.
* (S)-3-Hydroxyisobutyrate <=> (S)-Methylmalonate semialdehyde. (S)-3-Hydroxyisobutyrate + NAD+ <=> (S)-Methylmalonate semialdehyde + NADH + H+ (R05066, EC 1.1.1.31). Catalysed by 3-hydroxyisobutyrate dehydrogenase: W7S_03835, W7S_21530.
* (S)-Methylmalonate semialdehyde <=> Propanoyl-CoA. (S)-Methylmalonate semialdehyde + CoA + NAD+ <=> Propanoyl-CoA + CO2 + NADH + H+ (R00935, EC 1.2.1.27). Catalysed by malonate-semialdehyde dehydrogenase (acetylating) / methylmalonate-semialdehyde dehydrogenase: W7S_21520.
* (S)-Methylmalonate semialdehyde <=> Methylmalonate. (S)-Methylmalonate semialdehyde + NAD+ + H2O <=> Methylmalonate + NADH + H+ (R03869, EC 1.2.1.3). Catalysed by aldehyde dehydrogenase (NAD+): W7S_02970, W7S_03920, W7S_04005, W7S_05780, W7S_06085, W7S_07225, W7S_08335, W7S_08775, W7S_08945, W7S_16945, W7S_24370, W7S_24905, W7S_25190.
* (S)-Methylmalonate semialdehyde <=> L-3-Aminoisobutanoate. L-3-Aminoisobutanoate + 2-Oxoglutarate <=> (S)-Methylmalonate semialdehyde + L-Glutamate (R04188, EC 2.6.1.22). Catalysed by 4-aminobutyrate aminotransferase / (S)-3-amino-2-methylpropionate transaminase / 5-aminovalerate transaminase: W7S_16555.
* 2-Methylpropanoyl-CoA <=> [Dihydrolipoyllysine-residue (2-methylpropanoyl)transferase] S-(2-methylpropanoyl)dihydrolipoyllysine. 2-Methylpropanoyl-CoA + Enzyme N6-(dihydrolipoyl)lysine <=> CoA + [Dihydrolipoyllysine-residue (2-methylpropanoyl)transferase] S-(2-methylpropanoyl)dihydrolipoyllysine (R02662, EC 2.3.1.168). Catalysed by 2-oxoisovalerate dehydrogenase E2 component (dihydrolipoyl transacylase): W7S_07395.
* D-Phenylalanine <=> Phenylpyruvate. D-Phenylalanine + H2O + Quinone <=> Phenylpyruvate + Ammonia + Hydroquinone (R01374, EC 1.4.5.1). Catalysed by D-amino-acid dehydrogenase: W7S_09235.
* 2-Phenylacetamide <=> Phenylacetic acid. 2-Phenylacetamide + H2O <=> Phenylacetic acid + Ammonia (R02540, EC 3.5.1.4). Catalysed by amidase: W7S_02870, W7S_06385, W7S_09445, W7S_17875.
* Phenylacetic acid <=> Phenylacetaldehyde. Phenylacetaldehyde + NAD+ + H2O <=> Phenylacetic acid + NADH + H+ (R02536, EC 1.2.1.39). Catalysed by phenylacetaldehyde dehydrogenase: W7S_09675, W7S_12585.
* L-Phenylalanine <=> 2-Phenylacetamide. L-Phenylalanine + Oxygen <=> 2-Phenylacetamide + CO2 (R00698, EC 1.11.1.21). Catalysed by catalase-peroxidase: W7S_12465.
* 4-Hydroxyphenylacetaldehyde <=> 4-Hydroxyphenylacetate. 4-Hydroxyphenylacetaldehyde + NAD+ + H2O <=> 4-Hydroxyphenylacetate + NADH + H+ (R02695, EC 1.2.1.39). Catalysed by phenylacetaldehyde dehydrogenase: W7S_09675, W7S_12585.
* Mandelonitrile <=> Prunasin. Prunasin + H2O <=> Mandelonitrile + D-Glucose (R02558, EC 3.2.1.21). Catalysed by beta-glucosidase: W7S_24590.
* Prunasin <=> Amygdalin. Prunasin + D-Glucose <=> Amygdalin + H2O (R02985, EC 3.2.1.21). Catalysed by beta-glucosidase: W7S_24590.
* Quercetin <=> Isoquercitrin. Isoquercitrin + H2O <=> Quercetin + beta-D-Glucose (R13065, EC 3.2.1.21). Catalysed by beta-glucosidase: W7S_24590.
* 4-Coumaryl alcohol <=> p-Hydroxyphenyl lignin (R04007, EC 1.11.1.21). Catalysed by catalase-peroxidase: W7S_12465.
* Coniferyl alcohol <=> Guaiacyl lignin (R02596, EC 1.11.1.21). Catalysed by catalase-peroxidase: W7S_12465.
* Sinapyl alcohol <=> Syringyl lignin (R03919, EC 1.11.1.21). Catalysed by catalase-peroxidase: W7S_12465.
* Itaconate <=> Itaconyl-CoA. ATP + Itaconate + CoA <=> ADP + Orthophosphate + Itaconyl-CoA (R02404, EC 6.2.1.5). Catalysed by succinyl-CoA synthetase alpha subunit: W7S_04670; succinyl-CoA synthetase beta subunit: sucC.
* D-Fructose 6-phosphate <=> D-Fructose 1,6-bisphosphate. Diphosphate + D-Fructose 6-phosphate <=> Orthophosphate + D-Fructose 1,6-bisphosphate (R00764, EC 2.7.1.90). Catalysed by ATP-dependent phosphofructokinase / diphosphate-dependent phosphofructokinase: W7S_18395.
* GTP <=> GMP. GTP + H2O <=> GMP + Diphosphate (R00426, EC 3.6.1.9). Catalysed by nucleoside triphosphate diphosphatase: W7S_05215.
* GTP <=> Guanosine 3'-diphosphate 5'-triphosphate. ATP + GTP <=> AMP + Guanosine 3'-diphosphate 5'-triphosphate (R00429, EC 2.7.6.5). Catalysed by GTP diphosphokinase / guanosine-3',5'-bis(diphosphate) 3'-diphosphatase: W7S_16525.
* Guanosine 3'-diphosphate 5'-triphosphate <=> Guanosine 3',5'-bis(diphosphate). Guanosine 3'-diphosphate 5'-triphosphate + H2O <=> Guanosine 3',5'-bis(diphosphate) + Orthophosphate (R03409, EC 3.6.1.11, 3.6.1.40). Catalysed by exopolyphosphatase / guanosine-5'-triphosphate,3'-diphosphate pyrophosphatase: W7S_05240, W7S_22875.
* Guanosine 3',5'-bis(diphosphate) <=> GDP. Guanosine 3',5'-bis(diphosphate) + H2O <=> GDP + Diphosphate (R00336, EC 3.1.7.2). Catalysed by GTP diphosphokinase / guanosine-3',5'-bis(diphosphate) 3'-diphosphatase: W7S_16525.
* GDP <=> GTP. GTP + Pyruvate <=> GDP + Phosphoenolpyruvate (R00430, EC 2.7.1.40). Catalysed by pyruvate kinase: W7S_14940.
* GTP <=> 3',5'-Cyclic GMP. GTP <=> 3',5'-Cyclic GMP + Diphosphate (R00434, EC 4.6.1.1). Catalysed by adenylate cyclase: W7S_02105, W7S_05500, W7S_06395, W7S_06715, W7S_08065, W7S_14895, W7S_19175.
* Guanosine <=> Guanine. Guanosine + H2O <=> Guanine + D-Ribose (R01677, EC 3.2.2.1). Catalysed by purine nucleosidase: W7S_21045.
* Guanine <=> GMP. GMP + Diphosphate <=> Guanine + 5-Phospho-alpha-D-ribose 1-diphosphate (R01229, EC 2.4.2.8). Catalysed by hypoxanthine phosphoribosyltransferase: W7S_02165.
* Xanthosine <=> Xanthine. Xanthosine + H2O <=> Xanthine + D-Ribose (R02143, EC 3.2.2.1). Catalysed by purine nucleosidase: W7S_21045.
* Xanthine <=> Xanthosine 5'-phosphate. Xanthosine 5'-phosphate + Diphosphate <=> Xanthine + 5-Phospho-alpha-D-ribose 1-diphosphate (R02142, EC 2.4.2.8). Catalysed by hypoxanthine phosphoribosyltransferase: W7S_02165.
* Xanthosine <=> Xanthine. Xanthosine + Orthophosphate <=> Xanthine + alpha-D-Ribose 1-phosphate (R02297, EC 2.4.2.1). Catalysed by purine-nucleoside phosphorylase: W7S_20710.
* 1,7-Dimethylxanthine <=> 5-Acetylamino-6-formylamino-3-methyluracil (R07940, EC 2.3.1.5). Catalysed by arylamine N-acetyltransferase: W7S_02460.
* dGTP <=> dGMP. dGTP + H2O <=> dGMP + Diphosphate (R01855, EC 3.6.1.-). Catalysed by XTP/dITP diphosphohydrolase: W7S_06800.
* dGTP <=> Deoxyguanosine. dGTP + H2O <=> Deoxyguanosine + Triphosphate (R01856, EC 3.1.5.1). Catalysed by dGTPase: W7S_09495.
* Deoxyguanosine <=> Guanine. Deoxyguanosine + Orthophosphate <=> Guanine + 2-Deoxy-D-ribose 1-phosphate (R01969, EC 2.4.2.1). Catalysed by purine-nucleoside phosphorylase: W7S_20710.
* Dihydrofolate <=> Folate. Dihydrofolate + NAD+ <=> Folate + NADH + H+ (R02235, EC 1.5.1.3). Catalysed by dihydrofolate reductase: W7S_17390.
* Folate <=> Tetrahydrofolate. Tetrahydrofolate + 2 NAD+ <=> Folate + 2 NADH + 2 H+ (R00937, EC 1.5.1.3). Catalysed by dihydrofolate reductase: W7S_17390.
* Folinic acid <=> 5,10-Methenyltetrahydrofolate. ATP + Folinic acid + H+ <=> ADP + Orthophosphate + 5,10-Methenyltetrahydrofolate (R02301, EC 6.3.3.2). Catalysed by 5-formyltetrahydrofolate cyclo-ligase: W7S_04800.
* Tetrahydrofolate <=> 10-Formyltetrahydrofolate. L-Methionyl-tRNA + 10-Formyltetrahydrofolate <=> Tetrahydrofolate + N-Formylmethionyl-tRNA (R03940, EC 2.1.2.9). Catalysed by methionyl-tRNA formyltransferase: fmt (W7S_16130).
* Tetrahydrofolate <=> 5,10-Methenyltetrahydrofolate. 5'-Phosphoribosylglycinamide + 5,10-Methenyltetrahydrofolate + H2O <=> 5'-Phosphoribosyl-N-formylglycinamide + Tetrahydrofolate (R04326, EC 2.1.2.2). Catalysed by phosphoribosylglycinamide formyltransferase 1: purN.
* Folate <=> Tetrahydrofolate. Tetrahydrofolate + 2 NADP+ <=> Folate + 2 NADPH + 2 H+ (R00940, EC 1.5.1.3). Catalysed by dihydrofolate reductase: W7S_17390.
* Dihydrofolate <=> Folate. Dihydrofolate + NADP+ <=> Folate + NADPH + H+ (R02236, EC 1.5.1.3). Catalysed by dihydrofolate reductase: W7S_17390.
* L-Methionine <=> Methanethiol. O-Acetyl-L-homoserine + Methanethiol <=> L-Methionine + Acetate (R00651, EC 2.5.1.49). Catalysed by O-acetylhomoserine (thiol)-lyase: W7S_20865.
* Thiosulfate <=> Sulfite. Thiosulfate + Cyanide ion <=> Sulfite + Thiocyanate (R01931, EC 2.8.1.1). Catalysed by thiosulfate/3-mercaptopyruvate sulfurtransferase: W7S_03250, W7S_09925, W7S_20555.
* Adenylyl sulfate <=> P1,P4-Bis(5'-adenosyl)tetraphosphate. Adenylyl sulfate + ATP <=> Sulfate + P1,P4-Bis(5'-adenosyl)tetraphosphate (R01618, EC 2.7.7.53). Catalysed by ATP adenylyltransferase: W7S_16660.
* AMP <=> Adenosine. ATP + Adenosine <=> ADP + AMP (R00185, EC 2.7.1.20). Catalysed by adenosine kinase: W7S_10640.
* Adenosine <=> Adenine. Adenosine + H2O <=> Adenine + D-Ribose (R01245, EC 3.2.2.1). Catalysed by purine nucleosidase: W7S_21045.
* Adenosine <=> Adenine. Adenosine + Orthophosphate <=> Adenine + alpha-D-Ribose 1-phosphate (R01561, EC 2.4.2.1). Catalysed by purine-nucleoside phosphorylase: W7S_20710; purine-nucleoside/S-methyl-5'-thioadenosine phosphorylase / adenosine deaminase: W7S_10880.
* AMP <=> Adenine. AMP + Diphosphate <=> Adenine + 5-Phospho-alpha-D-ribose 1-diphosphate (R00190, EC 2.4.2.7). Catalysed by adenine phosphoribosyltransferase: W7S_16530.
* P1,P4-Bis(5'-adenosyl)tetraphosphate <=> ADP. ADP + ATP <=> Orthophosphate + P1,P4-Bis(5'-adenosyl)tetraphosphate (R00126, EC 2.7.7.53). Catalysed by ATP adenylyltransferase: W7S_16660.
* ATP <=> AMP. ATP + H2O <=> AMP + Diphosphate (R00087, EC 3.6.1.9). Catalysed by nucleoside triphosphate diphosphatase: W7S_05215.
* ATP <=> 3',5'-Cyclic AMP. ATP <=> 3',5'-Cyclic AMP + Diphosphate (R00089, EC 4.6.1.1). Catalysed by adenylate cyclase: W7S_02105, W7S_05500, W7S_06395, W7S_06715, W7S_08065, W7S_14895, W7S_19175.
* dATP <=> dADP. dATP + Pyruvate <=> dADP + Phosphoenolpyruvate (R01138, EC 2.7.1.40). Catalysed by pyruvate kinase: W7S_14940.
* dADP <=> dAMP. ATP + dAMP <=> ADP + dADP (R01547, EC 2.7.4.3). Catalysed by adenylate kinase: adk.
* Deoxyadenosine <=> Deoxyinosine. Deoxyadenosine + H2O <=> Deoxyinosine + Ammonia (R02556, EC 3.5.4.4). Catalysed by adenosine deaminase: W7S_20760.
* Deoxyadenosine <=> Adenine. Deoxyadenosine + Orthophosphate <=> Adenine + 2-Deoxy-D-ribose 1-phosphate (R02557, EC 2.4.2.1). Catalysed by purine-nucleoside phosphorylase: W7S_20710.
* Methanesulfonic acid <=> Sulfite. Methanesulfonic acid + Reduced FMN + Oxygen <=> FMN + Sulfite + H2O + Formaldehyde (R10206, EC 1.14.14.34, 1.14.14.5). Catalysed by alkanesulfonate monooxygenase: W7S_16330, W7S_22730.
* Methanethiol <=> Dimethyl sulfide. S-Adenosyl-L-methionine + Methanethiol <=> S-Adenosyl-L-homocysteine + Dimethyl sulfide (R11546, EC 2.1.1.334). Catalysed by methanethiol S-methyltransferase: W7S_20265.
* Cob(I)yrinate a,c diamide <=> Adenosyl cobyrinate a,c diamide. Cob(I)yrinate a,c diamide + ATP <=> Adenosyl cobyrinate a,c diamide + Triphosphate (R05220, EC 2.5.1.17). Catalysed by cob(I)alamin adenosyltransferase: W7S_06655; cob(I)alamin adenosyltransferase: W7S_17665.
* 1-(5'-Phosphoribosyl)-5-amino-4-imidazolecarboxamide <=> 5-Amino-4-imidazolecarboxyamide. 1-(5'-Phosphoribosyl)-5-amino-4-imidazolecarboxamide + Diphosphate <=> 5-Amino-4-imidazolecarboxyamide + 5-Phospho-alpha-D-ribose 1-diphosphate (R04378, EC 2.4.2.7). Catalysed by adenine phosphoribosyltransferase: W7S_16530.
* Inosine <=> Hypoxanthine. Inosine + H2O <=> Hypoxanthine + D-Ribose (R01770, EC 3.2.2.1). Catalysed by purine nucleosidase: W7S_21045.
* Hypoxanthine <=> Deoxyinosine. Deoxyinosine + Orthophosphate <=> Hypoxanthine + 2-Deoxy-D-ribose 1-phosphate (R02748, EC 2.4.2.1). Catalysed by purine-nucleoside phosphorylase: W7S_20710.
* IMP <=> Hypoxanthine. IMP + Diphosphate <=> Hypoxanthine + 5-Phospho-alpha-D-ribose 1-diphosphate (R01132, EC 2.4.2.8). Catalysed by hypoxanthine phosphoribosyltransferase: W7S_02165.
* IMP <=> GMP. IMP + Ammonia + NADP+ <=> GMP + NADPH + H+ (R01134, EC 1.7.1.7). Catalysed by GMP reductase: W7S_13120.
* Dimethylallyl diphosphate <=> tRNA containing 6-isopentenyladenosine. Dimethylallyl diphosphate + tRNA adenine <=> Diphosphate + tRNA containing 6-isopentenyladenosine (R01122, EC 2.5.1.75). Catalysed by tRNA dimethylallyltransferase: miaA (W7S_17245).
* 3-Methyl-2-oxobutanoic acid <=> L-Valine. L-Valine + Pyruvate <=> 3-Methyl-2-oxobutanoic acid + L-Alanine (R01215, EC 2.6.1.66). Catalysed by alanine-synthesizing transaminase: W7S_23695.
* 3-Methyl-2-oxobutanoic acid <=> [Dihydrolipoyllysine-residue (2-methylpropanoyl)transferase] S-(2-methylpropanoyl)dihydrolipoyllysine. 3-Methyl-2-oxobutanoic acid + Enzyme N6-(lipoyl)lysine <=> [Dihydrolipoyllysine-residue (2-methylpropanoyl)transferase] S-(2-methylpropanoyl)dihydrolipoyllysine + CO2 (R01701, EC 1.2.4.4). Catalysed by 2-oxoisovalerate dehydrogenase E1 component subunit alpha: W7S_07385; 2-oxoisovalerate dehydrogenase E1 component subunit beta: W7S_07390.
* 2-Oxobutanoate <=> 2-(alpha-Hydroxypropyl)thiamine diphosphate. 2-Oxobutanoate + Thiamin diphosphate <=> 2-(alpha-Hydroxypropyl)thiamine diphosphate + CO2 (R10996, EC 1.2.4.4). Catalysed by 2-oxoisovalerate dehydrogenase E1 component subunit alpha: W7S_07385; 2-oxoisovalerate dehydrogenase E1 component subunit beta: W7S_07390.
* 2-(alpha-Hydroxypropyl)thiamine diphosphate <=> Enzyme N6-(S-propyldihydrolipoyl)lysine. 2-(alpha-Hydroxypropyl)thiamine diphosphate + Enzyme N6-(lipoyl)lysine <=> Enzyme N6-(S-propyldihydrolipoyl)lysine + Thiamin diphosphate (R10997, EC 1.2.4.4). Catalysed by 2-oxoisovalerate dehydrogenase E1 component subunit alpha: W7S_07385; 2-oxoisovalerate dehydrogenase E1 component subunit beta: W7S_07390.
* (S)-3-Methyl-2-oxopentanoic acid <=> [Dihydrolipoyllysine-residue (2-methylpropanoyl)transferase] S-(2-methylbutanoyl)dihydrolipoyllysine. (S)-3-Methyl-2-oxopentanoic acid + Enzyme N6-(lipoyl)lysine <=> [Dihydrolipoyllysine-residue (2-methylpropanoyl)transferase] S-(2-methylbutanoyl)dihydrolipoyllysine + CO2 (R04225, EC 1.2.4.4). Catalysed by 2-oxoisovalerate dehydrogenase E1 component subunit alpha: W7S_07385; 2-oxoisovalerate dehydrogenase E1 component subunit beta: W7S_07390.
* (S)-2-Methylbutanoyl-CoA <=> [Dihydrolipoyllysine-residue (2-methylpropanoyl)transferase] S-(2-methylbutanoyl)dihydrolipoyllysine. (S)-2-Methylbutanoyl-CoA + Enzyme N6-(dihydrolipoyl)lysine <=> CoA + [Dihydrolipoyllysine-residue (2-methylpropanoyl)transferase] S-(2-methylbutanoyl)dihydrolipoyllysine (R03174, EC 2.3.1.168). Catalysed by 2-oxoisovalerate dehydrogenase E2 component (dihydrolipoyl transacylase): W7S_07395.
* D-Fructose <=> D-Fructose 6-phosphate. ATP + D-Fructose <=> ADP + D-Fructose 6-phosphate (R00760, EC 2.7.1.4). Catalysed by fructokinase: W7S_04580.
* D-Fructose 1-phosphate <=> Glycerone phosphate. D-Fructose 1-phosphate <=> Glycerone phosphate + D-Glyceraldehyde (R02568, EC 4.1.2.13). Catalysed by fructose-bisphosphate aldolase, class I: W7S_25620; fructose-bisphosphate aldolase, class II: W7S_23560.
* alpha-D-Glucose <=> beta-D-Glucose (R01602, EC 5.1.3.3). Catalysed by aldose 1-epimerase: W7S_23625.
* beta-D-Glucose <=> beta-D-Glucose 6-phosphate. ATP + beta-D-Glucose <=> ADP + beta-D-Glucose 6-phosphate (R01600, EC 2.7.1.2). Catalysed by glucokinase: W7S_22185.
* beta-D-Glucose <=> beta-D-Glucose 6-phosphate. Polyphosphate + beta-D-Glucose <=> Polyphosphate + beta-D-Glucose 6-phosphate (R02187, EC 2.7.1.63). Catalysed by polyphosphate glucokinase: W7S_17130.
* CTP <=> CMP. CTP + H2O <=> CMP + Diphosphate (R00515, EC 3.6.1.9, 3.6.1.-). Catalysed by nucleoside triphosphate diphosphatase: W7S_05215; nucleoside triphosphate pyrophosphatase: W7S_20550.
* Cytidine <=> Uridine. Cytidine + H2O <=> Uridine + Ammonia (R01878, EC 3.5.4.5). Catalysed by cytidine deaminase: W7S_20770.
* Uracil <=> Cytosine. Cytosine + H2O <=> Uracil + Ammonia (R00974, EC 3.5.4.1). Catalysed by cytosine/creatinine deaminase: W7S_10225.
* CDP <=> CMP. ATP + CMP <=> ADP + CDP (R00512, EC 2.7.4.25). Catalysed by CMP/dCMP kinase: cmk (W7S_14450).
* dCTP <=> dUTP. dCTP + H2O <=> dUTP + Ammonia (R02325, EC 3.5.4.13). Catalysed by dCTP deaminase: dcd (W7S_23755).
* dUDP <=> dUMP. ATP + dUMP <=> ADP + dUDP (R02098, EC 2.7.4.9). Catalysed by dTMP kinase: W7S_20315.
* D-Proline <=> 1-Pyrroline-2-carboxylate. D-Proline + Oxygen <=> 1-Pyrroline-2-carboxylate + Hydrogen peroxide (R02894, EC 1.4.3.3). Catalysed by D-amino-acid oxidase: W7S_12760.
* L-Serine <=> L-Cysteine. L-Serine + Hydrogen sulfide <=> L-Cysteine + H2O (R00891, EC 4.2.1.22). Catalysed by cystathionine beta-synthase: W7S_05415.
* L-Serine <=> 5,10-Methylenetetrahydromethanopterin. L-Serine + 5,6,7,8-Tetrahydromethanopterin <=> 5,10-Methylenetetrahydromethanopterin + Glycine + H2O (R09099, EC 2.1.2.1). Catalysed by glycine hydroxymethyltransferase: glyA.
* Chitobiose <=> N-Acetyl-D-glucosamine. Chitobiose + H2O <=> 2 N-Acetyl-D-glucosamine (R00022, EC 3.2.1.52). Catalysed by beta-N-acetylhexosaminidase: W7S_24200.
* Uroporphyrinogen I <=> Coproporphyrinogen I. Uroporphyrinogen I <=> Coproporphyrinogen I + 4 CO2 (R04972, EC 4.1.1.37). Catalysed by uroporphyrinogen decarboxylase: hemE.
* Protoporphyrin <=> Magnesium protoporphyrin. ATP + Protoporphyrin + Magnesium cation + H2O <=> ADP + Orthophosphate + Magnesium protoporphyrin + 2 H+ (R03877, EC 6.6.1.1). Catalysed by magnesium chelatase subunit D: W7S_17670; magnesium chelatase subunit I: W7S_04710.
* Heme <=> Heme O. Heme + H2O + trans,trans-Farnesyl diphosphate <=> Heme O + Diphosphate (R07411, EC 2.5.1.141). Catalysed by heme o synthase: W7S_15945.
* Heme O <=> Heme A. Heme O + H2O + 2 Acceptor <=> Heme A + 2 Reduced acceptor (R07412, EC 1.17.99.9). Catalysed by heme a synthase: W7S_15930.
* Hydroxyproline <=> L-1-Pyrroline-3-hydroxy-5-carboxylate. Hydroxyproline + NAD+ <=> L-1-Pyrroline-3-hydroxy-5-carboxylate + NADH + H+ (R03291, EC 1.5.1.2). Catalysed by pyrroline-5-carboxylate reductase: W7S_22855.
* Hydroxyproline <=> L-1-Pyrroline-3-hydroxy-5-carboxylate. Hydroxyproline + NADP+ <=> L-1-Pyrroline-3-hydroxy-5-carboxylate + NADPH + H+ (R03293, EC 1.5.1.2). Catalysed by pyrroline-5-carboxylate reductase: W7S_22855.
* alpha-D-Ribose 1-phosphate <=> D-Ribose 5-phosphate (R01057, EC 5.4.2.2). Catalysed by phosphoglucomutase: W7S_19050.
* UMP <=> UTP. UTP + H2O <=> UMP + Diphosphate (R00662, EC 3.6.1.9, 3.6.1.-). Catalysed by nucleoside triphosphate diphosphatase: W7S_05215; nucleoside triphosphate pyrophosphatase: W7S_20550.
* UMP <=> Uracil. UMP + Diphosphate <=> Uracil + 5-Phospho-alpha-D-ribose 1-diphosphate (R00966, EC 2.4.2.9). Catalysed by uracil phosphoribosyltransferase: W7S_20720; pyrimidine operon attenuation protein / uracil phosphoribosyltransferase: W7S_16230.
* Thiamin diphosphate <=> Thiamin monophosphate. Thiamin diphosphate + H2O <=> Thiamin monophosphate + Orthophosphate (R00615, EC 3.6.1.-). Catalysed by ribosome biogenesis GTPase / thiamine phosphate phosphatase: W7S_20205.
* Thiamin diphosphate <=> Thiamin triphosphate. Thiamin diphosphate + ADP <=> Thiamin triphosphate + AMP (R11319, EC 2.7.4.3). Catalysed by adenylate kinase: adk.
* Inositol 1-phosphate <=> myo-Inositol. Inositol 1-phosphate + H2O <=> myo-Inositol + Orthophosphate (R01185, EC 3.1.3.25). Catalysed by myo-inositol-1(or 4)-monophosphatase: W7S_15000, W7S_17125, W7S_22055.
* 1-Phosphatidyl-D-myo-inositol <=> Phosphatidyl-myo-inositol monomannoside. GDP-D-mannose + 1-Phosphatidyl-D-myo-inositol <=> GDP + Phosphatidyl-myo-inositol monomannoside (R12038, EC 2.4.1.345). Catalysed by phosphatidyl-myo-inositol alpha-mannosyltransferase: W7S_16645.
* Phosphatidyl-myo-inositol monomannoside <=> Triacylated phosphatidyl-myo-inositol monomannoside. Acyl-CoA + Phosphatidyl-myo-inositol monomannoside <=> CoA + Triacylated phosphatidyl-myo-inositol monomannoside (R12039, EC 2.3.1.265). Catalysed by phosphatidylinositol dimannoside acyltransferase: W7S_16650.
* Triacylated phosphatidyl-myo-inositol monomannoside <=> Triacylated phosphatidyl-myo-inositol dimannoside. GDP-D-mannose + Triacylated phosphatidyl-myo-inositol monomannoside <=> GDP + Triacylated phosphatidyl-myo-inositol dimannoside (R12041, EC 2.4.1.346). Catalysed by phosphatidyl-myo-inositol dimannoside synthase: W7S_10710.
* Triacylated phosphatidyl-myo-inositol dimannoside <=> Triacylated phosphatidyl-myo-inositol trimannoside. GDP-D-mannose + Triacylated phosphatidyl-myo-inositol dimannoside <=> GDP + Triacylated phosphatidyl-myo-inositol trimannoside (R11994, EC 2.4.1.-). Catalysed by alpha-1,6-mannosyltransferase: W7S_09930.
* Phosphatidyl-myo-inositol monomannoside <=> Phosphatidyl-myo-inositol dimannoside. GDP-D-mannose + Phosphatidyl-myo-inositol monomannoside <=> GDP + Phosphatidyl-myo-inositol dimannoside (R12040, EC 2.4.1.346). Catalysed by phosphatidyl-myo-inositol dimannoside synthase: W7S_10710.
* Phosphatidyl-myo-inositol dimannoside <=> Triacylated phosphatidyl-myo-inositol dimannoside. Acyl-CoA + Phosphatidyl-myo-inositol dimannoside <=> CoA + Triacylated phosphatidyl-myo-inositol dimannoside (R12042, EC 2.3.1.265). Catalysed by phosphatidylinositol dimannoside acyltransferase: W7S_16650.
* Menaquinone <=> Menaquinol. Menaquinone + H+ + NADH <=> Menaquinol + NAD+ (R02964, EC 1.6.5.2). Catalysed by NAD(P)H dehydrogenase (quinone): W7S_18350; NAD(P)H dehydrogenase (quinone): W7S_08045.
* 2-Polyprenyl-6-methoxy-1,4-benzoquinone <=> 2-Polyprenyl-3-methyl-6-methoxy-1,4-benzoquinone. 2-Polyprenyl-6-methoxy-1,4-benzoquinone + S-Adenosyl-L-methionine <=> 2-Polyprenyl-3-methyl-6-methoxy-1,4-benzoquinone + S-Adenosyl-L-homocysteine (R08774). Catalysed by demethylmenaquinone methyltransferase / 2-methoxy-6-polyprenyl-1,4-benzoquinol methylase: ubiE.
* Links Ubiquinol and Ubiquinone. 2 Ubiquinol + Oxygen + 4 H+ <=> 2 Ubiquinone + 2 H2O + 4 H+ (R11325, EC 7.1.1.7). Catalysed by cytochrome bd ubiquinol oxidase subunit I: W7S_14905; cytochrome bd ubiquinol oxidase subunit II: W7S_14910.
* L-Homocysteine <=> L-Methionine. S-Methyl-L-methionine + L-Homocysteine <=> 2 L-Methionine (R11063, EC 2.1.1.10). Catalysed by homocysteine S-methyltransferase: mmuM (W7S_07540).
* meso-2,6-Diaminoheptanedioate <=> UDP-N-acetylmuramoyl-L-alanyl-gamma-D-glutamyl-meso-2,6-diaminopimelate. ATP + UDP-N-acetylmuramoyl-L-alanyl-D-glutamate + meso-2,6-Diaminoheptanedioate <=> ADP + Orthophosphate + UDP-N-acetylmuramoyl-L-alanyl-gamma-D-glutamyl-meso-2,6-diaminopimelate (R02788, EC 6.3.2.13). Catalysed by UDP-N-acetylmuramoyl-L-alanyl-D-glutamate--2,6-diaminopimelate ligase: murE (W7S_10835).
* UDP-N-acetylmuramoyl-L-alanyl-gamma-D-glutamyl-meso-2,6-diaminopimelate <=> UDP-N-acetylmuramoyl-L-alanyl-D-glutamyl-6-carboxy-L-lysyl-D-alanyl-D-alanine. ATP + UDP-N-acetylmuramoyl-L-alanyl-gamma-D-glutamyl-meso-2,6-diaminopimelate + D-Alanyl-D-alanine <=> ADP + Orthophosphate + UDP-N-acetylmuramoyl-L-alanyl-D-glutamyl-6-carboxy-L-lysyl-D-alanyl-D-alanine (R04617, EC 6.3.2.10). Catalysed by UDP-N-acetylmuramoyl-tripeptide--D-alanyl-D-alanine ligase: W7S_10840.
* UDP-N-acetylmuramoyl-L-alanyl-D-glutamyl-6-carboxy-L-lysyl-D-alanyl-D-alanine <=> Undecaprenyl-diphospho-N-acetylmuramoyl-L-alanyl-D-glutamyl-meso-2,6-diaminopimeloyl-D-alanyl-D-alanine. UDP-N-acetylmuramoyl-L-alanyl-D-glutamyl-6-carboxy-L-lysyl-D-alanyl-D-alanine + di-trans,poly-cis-Undecaprenyl phosphate <=> UMP + Undecaprenyl-diphospho-N-acetylmuramoyl-L-alanyl-D-glutamyl-meso-2,6-diaminopimeloyl-D-alanyl-D-alanine (R05630, EC 2.7.8.13). Catalysed by phospho-N-acetylmuramoyl-pentapeptide-transferase: mraY (W7S_10845).
* Undecaprenyl-diphospho-N-acetylmuramoyl-L-alanyl-D-glutamyl-meso-2,6-diaminopimeloyl-D-alanyl-D-alanine <=> Undecaprenyl-diphospho-N-acetylmuramoyl-(N-acetylglucosamine)-L-alanyl-D-glutamyl-meso-2,6-diaminopimeloyl-D-alanyl-D-alanine. Undecaprenyl-diphospho-N-acetylmuramoyl-L-alanyl-D-glutamyl-meso-2,6-diaminopimeloyl-D-alanyl-D-alanine + UDP-N-acetyl-alpha-D-glucosamine <=> Undecaprenyl-diphospho-N-acetylmuramoyl-(N-acetylglucosamine)-L-alanyl-D-glutamyl-meso-2,6-diaminopimeloyl-D-alanyl-D-alanine + UDP (R05032, EC 2.4.1.227). Catalysed by UDP-N-acetylglucosamine--N-acetylmuramyl-(pentapeptide) pyrophosphoryl-undecaprenol N-acetylglucosamine transferase: murG (W7S_10860).
* UDP-glucose <=> D-Glucose 1-phosphate. UDP-glucose + H2O <=> UMP + D-Glucose 1-phosphate (R00287, EC 3.6.1.9). Catalysed by nucleoside triphosphate diphosphatase: W7S_05215.
* Sucrose <=> D-Glucose + D-Fructose. Sucrose + H2O <=> D-Fructose + D-Glucose (R00801, EC 3.2.1.20). Catalysed by alpha-glucosidase: W7S_07475.
* alpha,alpha-Trehalose <=> D-Glucose. alpha,alpha-Trehalose + H2O <=> 2 D-Glucose (R00010, EC 3.2.1.28). Catalysed by alpha,alpha-trehalase: W7S_07850.
* UDP-glucose <=> alpha,alpha'-Trehalose 6-phosphate. UDP-glucose + alpha-D-Glucose 6-phosphate <=> UDP + alpha,alpha'-Trehalose 6-phosphate (R02737, EC 2.4.1.15). Catalysed by trehalose 6-phosphate synthase: W7S_02825.
* alpha,alpha'-Trehalose 6-phosphate <=> alpha,alpha-Trehalose. alpha,alpha'-Trehalose 6-phosphate + H2O <=> alpha,alpha-Trehalose + Orthophosphate (R02778, EC 3.1.3.12). Catalysed by trehalose 6-phosphate phosphatase: W7S_21020.
* Cellobiose <=> D-Glucose. Cellobiose + H2O <=> 2 D-Glucose (R00306, EC 3.2.1.21). Catalysed by beta-glucosidase: W7S_24590.
* Cellulose <=> Cellodextrin. Cellulose + H2O <=> Cellulose + Cellodextrin (R11307, EC 3.2.1.4). Catalysed by endoglucanase: W7S_01400.
* Cellodextrin <=> Cellobiose. Cellodextrin + (n-2) H2O <=> (n-2) D-Glucose + Cellobiose (R02887, EC 3.2.1.21). Catalysed by beta-glucosidase: W7S_24590.

The pathway described above: Metabolic pathways - Mycobacterium sp. MOTT36Y
KEGG pathway mmm01100
